Vitamin E metabolism in Homo sapiens
Subsystem of Generic genome-scale metabolic model of Homo sapiens (QuantitativeBiology/ai-hackathon-humangem), a genome-scale metabolic model of Homo sapiens. It holds 43 reactions and 81 genes.

- H2O + 7,8-Epoxy-8Alpha-Hydroperoxytocopherone <=> H2O2 + 5,6-Epoxy-Alpha-Tocopheryl Quinone in the cytosol. unspecific monooxygenase (7,8-Epoxy-8Alpha-Hydroperoxytocopherone) (EC 1.14.14.1), no gene assigned. PMID 10385606.
- H2O + 4Alpha,5-Epoxy-8Alpha-Hydroperoxytocopherone <=> H2O2 + 2,3-Epoxy-Alpha-Tocopheryl Quinone in the cytosol. 4Alpha,5-Epoxy-8Alpha-Hydroperoxytocopherone hydrolysis, no gene assigned. PMID 10385606.
- alpha-tocotrienol + monodehydroascorbate <=> alpha-tocotrienoxyl radical + ascorbate in the cytosol. alpha-tocotrienol to alpha-tocotrienoxyl radical conversion, no gene assigned. PMID 11160563.
- alpha-tocotrienol + H+ + NADPH + O2 => 13-hydroxy-alpha-tocotrienol + H2O + NADP+ in the endoplasmic reticulum. leukotriene-B4 20-monooxygenase (alpha-tocotrienol) (EC 1.14.14.94), encoded by CYP4F2. PMID 11997390, 10191290, 12368403.
- 13-hydroxy-alpha-tocotrienol + H+ + 2 NADPH + 2 O2 => 13-carboxy-alpha-tocotrienol + 3 H2O + 2 NADP+ in the endoplasmic reticulum. leukotriene-B4 20-monooxygenase (13-hydroxy-alpha-tocotrienol) (EC 1.14.14.94), encoded by CYP4F2. PMID 10191290, 11997390, 12368403, 15753130, 18182499. Human liver microsomes form 13'-carboxychromanols from 13'-hydroxychromanols with NADPH alone; NAD+ increases the yield (PMID:11997390, PMID:15753130). CYP4F2 oxidises omega-hydroxy fatty acids to dicarboxylic acids (PMID:18182499), but for those substrates an NAD+-dependent alcohol and aldehyde dehydrogenase route (ALDH3A2) predominates; this route has not been shown for tocopherols.
- 13-carboxy-alpha-tocotrienol + ATP + CoA + 2 H2O + NAD+ => 11-carboxy-alpha-tocotrienol + AMP + 2 H+ + NADH + PPi + propanoyl-CoA in the mitochondria. 3-hydroxyacyl-CoA dehydrogenase (13-carboxy-alpha-tocotrienol) (EC 1.1.1.35, 1.3.3.6, 2.3.1.176, 2.3.1.16, 3.1.2.2, 4.2.1.17, 5.1.99.4, 6.2.1.-), encoded by HADHA and HADHB.
- 11-carboxy-alpha-tocotrienol + ATP + CoA + FAD + 2 H2O + NAD+ => 9-carboxy-alpha-tocotrienol + acetyl-CoA + AMP + FADH2 + 2 H+ + NADH + PPi in the mitochondria. 3-hydroxyacyl-CoA dehydrogenase (11-carboxy-alpha-tocotrienol) (EC 1.1.1.35, 1.3.1.34, 1.3.3.6, 2.3.1.16, 3.1.2.2, 3.1.2.27, 4.2.1.17, 5.1.99.4, 5.3.3.8, 6.2.1.-), encoded by ACADL and HADHA and HADHB.
- 9-carboxy-alpha-tocotrienol + ATP + CoA + 2 H2O + NAD+ => 7-carboxy-alpha-tocotrienol + AMP + 2 H+ + NADH + PPi + propanoyl-CoA in the mitochondria. 9-carboxy-alpha-tocotrienol oxidation, encoded by ECHS1 and (HADH or HSD17B10) and ACAA2. Acyl-CoA synthetase and thioesterase steps included in this lumped reaction have no identified enzyme; the thiolase (ACAA2) is inferred from its broad-chain mitochondrial activity.
- 7-carboxy-alpha-tocotrienol + ATP + CoA + FAD + 2 H2O + NAD+ + NADPH => 5-carboxy-alpha-chromanol + acetyl-CoA + AMP + FADH2 + H+ + NADH + NADP+ + PPi in the mitochondria. 3-hydroxyacyl-CoA dehydrogenase (7-carboxy-alpha-tocotrienol) (EC 1.1.1.35, 1.3.1.34, 1.3.3.6, 2.3.1.16, 3.1.2.2, 3.1.2.27, 4.2.1.17, 5.1.99.4, 5.3.3.8, 6.2.1.-), encoded by ACADL and DECR1 and (ECI1 or ECI2) and ECHS1 and (HADH or HSD17B10) and ACAA2. PMID 12368403. The 4-methyl-branched dienoyl intermediate is reduced by DECR1 and isomerised by ECI1/ECI2, as the saturated product (CMBHC) detected in HepG2 cells requires (PMID:12368403); activity of these enzymes on this substrate is inferred. Acyl-CoA synthetase and thioesterase steps included in this lumped reaction have no identified enzyme; the thiolase (ACAA2) is inferred from its broad-chain mitochondrial activity.
- 5-carboxy-alpha-chromanol + ATP + CoA + FAD + 2 H2O + NAD+ => 3-carboxy-alpha-chromanol + AMP + FADH2 + 2 H+ + NADH + PPi + propanoyl-CoA in the mitochondria. 3-hydroxyacyl-CoA dehydrogenase (5-carboxy-alpha-chromanol) (EC 1.1.1.35, 1.3.3.6, 2.3.1.176, 2.3.1.16, 3.1.2.2, 4.2.1.17, 5.1.99.4, 6.2.1.-), encoded by AMACR and ACADSB and ECHS1 and (HADH or HSD17B10) and ACAA2. Acyl-CoA synthetase and thioesterase steps included in this lumped reaction have no identified enzyme; the thiolase (ACAA2) is inferred from its broad-chain mitochondrial activity.
- gamma-tocotrienol + H+ + NADPH + O2 => 13-hydroxy-gamma-tocotrienol + H2O + NADP+ in the endoplasmic reticulum. leukotriene-B4 20-monooxygenase (gamma-tocotrienol) (EC 1.14.14.94), encoded by CYP4F2. PMID 11997390, 10191290, 12368403.
- 13-hydroxy-gamma-tocotrienol + H+ + 2 NADPH + 2 O2 => 13-carboxy-gamma-tocotrienol + 3 H2O + 2 NADP+ in the endoplasmic reticulum. leukotriene-B4 20-monooxygenase (13-hydroxy-gamma-tocotrienol) (EC 1.14.14.94), encoded by CYP4F2. PMID 10191290, 11997390, 12368403, 15753130, 18182499. Human liver microsomes form 13'-carboxychromanols from 13'-hydroxychromanols with NADPH alone; NAD+ increases the yield (PMID:11997390, PMID:15753130). CYP4F2 oxidises omega-hydroxy fatty acids to dicarboxylic acids (PMID:18182499), but for those substrates an NAD+-dependent alcohol and aldehyde dehydrogenase route (ALDH3A2) predominates; this route has not been shown for tocopherols.
- 13-carboxy-gamma-tocotrienol + ATP + CoA + 2 H2O + NAD+ => 11-carboxy-gamma-tocotrienol + AMP + 2 H+ + NADH + PPi + propanoyl-CoA in the mitochondria. 13-carboxy-gamma-tocotrienol oxidation, encoded by HADHA and HADHB.
- 11-carboxy-gamma-tocotrienol + ATP + CoA + FAD + 2 H2O + NAD+ => 9-carboxy-gamma-tocotrienol + acetyl-CoA + AMP + FADH2 + 2 H+ + NADH + PPi in the mitochondria. 3-hydroxyacyl-CoA dehydrogenase (11-carboxy-gamma-tocotrienol) (EC 1.1.1.35, 1.3.1.34, 1.3.3.6, 2.3.1.16, 3.1.2.2, 3.1.2.27, 4.2.1.17, 5.1.99.4, 5.3.3.8, 6.2.1.-), encoded by ACADL and HADHA and HADHB.
- 9-carboxy-gamma-tocotrienol + ATP + CoA + 2 H2O + NAD+ => 7-carboxy-gamma-tocotrienol + AMP + 2 H+ + NADH + PPi + propanoyl-CoA in the mitochondria. 3-hydroxyacyl-CoA dehydrogenase (9-carboxy-gamma-tocotrienol) (EC 1.1.1.35, 1.3.3.6, 2.3.1.176, 2.3.1.16, 3.1.2.2, 4.2.1.17, 5.1.99.4, 6.2.1.-), encoded by ECHS1 and (HADH or HSD17B10) and ACAA2. Acyl-CoA synthetase and thioesterase steps included in this lumped reaction have no identified enzyme; the thiolase (ACAA2) is inferred from its broad-chain mitochondrial activity.
- 7-carboxy-gamma-tocotrienol + ATP + CoA + FAD + 2 H2O + NAD+ + NADPH => 5-carboxy-gamma-chromanol + acetyl-CoA + AMP + FADH2 + H+ + NADH + NADP+ + PPi in the mitochondria. 3-hydroxyacyl-CoA dehydrogenase (7-carboxy-gamma-tocotrienol) (EC 1.1.1.35, 1.3.1.34, 1.3.3.6, 2.3.1.16, 3.1.2.2, 3.1.2.27, 4.2.1.17, 5.1.99.4, 5.3.3.8, 6.2.1.-), encoded by ACADL and DECR1 and (ECI1 or ECI2) and ECHS1 and (HADH or HSD17B10) and ACAA2. PMID 12368403. The 4-methyl-branched dienoyl intermediate is reduced by DECR1 and isomerised by ECI1/ECI2, as the saturated product (CMBHC) detected in HepG2 cells requires (PMID:12368403); activity of these enzymes on this substrate is inferred. Acyl-CoA synthetase and thioesterase steps included in this lumped reaction have no identified enzyme; the thiolase (ACAA2) is inferred from its broad-chain mitochondrial activity.
- 5-carboxy-gamma-chromanol + ATP + CoA + FAD + 2 H2O + NAD+ => AMP + FADH2 + gamma-carboxyethyl-hydroxychroman + 2 H+ + NADH + PPi + propanoyl-CoA in the mitochondria. 3-hydroxyacyl-CoA dehydrogenase (5-carboxy-gamma-chromanol) (EC 1.1.1.35, 1.3.3.6, 2.3.1.176, 2.3.1.16, 3.1.2.2, 4.2.1.17, 5.1.99.4, 6.2.1.-), encoded by AMACR and ACADSB and ECHS1 and (HADH or HSD17B10) and ACAA2. Acyl-CoA synthetase and thioesterase steps included in this lumped reaction have no identified enzyme; the thiolase (ACAA2) is inferred from its broad-chain mitochondrial activity.
- 5-nitro-gamma-tocopherol <=> gamma-tocopheroxyl-radical + nitrite in the cytosol. 5-nitro-gamma-tocopherol to gamma-tocopheroxyl-radical conversion, no gene assigned. PMID 11890747, 9789014.
- gamma-tocopheroxyl-radical + H2O <=> 8alpha-hydroxy-gamma-tocopherone + H+ in the cytosol. acyl-CoA oxidase (gamma-tocopheroxyl-radical) (EC 1.3.3.6), no gene assigned. PMID 10385606, 11722951, 9789014.
- 8alpha-hydroxy-gamma-tocopherone <=> gamma-tocopheroxyl-radical + hydroxide in the cytosol. 8alpha-hydroxy-gamma-tocopherone to gamma-tocopheroxyl-radical conversion, no gene assigned. PMID 10385606, 9789014, 11722951.
- gamma-tocopheroxyl-radical + H+ <=> gamma-tocopherol in the cytosol. gamma-tocopheroxyl-radical to gamma-tocopherol conversion, no gene assigned. PMID 9789014.
- 5-nitro-gamma-tocopherol + H2O <=> gamma-tocopherol + H+ + peroxynitrite in the cytosol. 5-nitro-gamma-tocopherol hydrolysis, no gene assigned. PMID 11890747.
- 8alpha-hydroxy-gamma-tocopherone <=> gamma-tocopheryl-quinone in the cytosol. 8alpha-hydroxy-gamma-tocopherone to gamma-tocopheryl-quinone conversion, no gene assigned. PMID 9789014, 11722951.
- nitrosoperoxycarbonate => CO2 + peroxynitrite in the cytosol. nitrosoperoxycarbonate decarboxylation, no gene assigned. PMID 9425126.
- gamma-tocopherol + H+ + NADPH + O2 => 13-hydroxy-gamma-tocopherol + H2O + NADP+ in the endoplasmic reticulum. leukotriene-B4 20-monooxygenase (gamma-tocopherol) (EC 1.14.14.94), encoded by CYP4F2. PMID 11997390.
- 13-hydroxy-gamma-tocopherol + H+ + 2 NADPH + 2 O2 => 13-carboxy-gamma-tocopherol + 3 H2O + 2 NADP+ in the endoplasmic reticulum. leukotriene-B4 20-monooxygenase (13-hydroxy-gamma-tocopherol) (EC 1.14.14.94), encoded by CYP4F2. PMID 11997390, 15753130, 18182499. Human liver microsomes form 13'-carboxychromanols from 13'-hydroxychromanols with NADPH alone; NAD+ increases the yield (PMID:11997390, PMID:15753130). CYP4F2 oxidises omega-hydroxy fatty acids to dicarboxylic acids (PMID:18182499), but for those substrates an NAD+-dependent alcohol and aldehyde dehydrogenase route (ALDH3A2) predominates; this route has not been shown for tocopherols.
- 13-carboxy-gamma-tocopherol + ATP + CoA + FAD + 2 H2O + NAD+ => 11-carboxy-gamma-chromanol + AMP + FADH2 + 2 H+ + NADH + PPi + propanoyl-CoA in the mitochondria. 13-carboxy-gamma-tocopherol oxidation, encoded by ACADL and HADHA and HADHB. C12' of 13'-carboxy-tocopherol is a stereocentre; its configuration after CYP4F2 omega-hydroxylation is not known, so whether AMACR is needed in this round is not known.
- 11-carboxy-gamma-chromanol + ATP + CoA + FAD + 2 H2O + NAD+ => 9-carboxy-gamma-chromanol + acetyl-CoA + AMP + FADH2 + 2 H+ + NADH + PPi in the mitochondria. 3-hydroxyacyl-CoA dehydrogenase (11-carboxy-gamma-chromanol) (EC 1.1.1.35, 1.3.3.6, 2.3.1.176, 2.3.1.16, 3.1.2.2, 4.2.1.17, 5.1.99.4, 6.2.1.-), encoded by ACADL and HADHA and HADHB.
- 9-carboxy-gamma-chromanol + ATP + CoA + FAD + 2 H2O + NAD+ => 7-carboxy-gamma-chromanol + AMP + FADH2 + 2 H+ + NADH + PPi + propanoyl-CoA in the mitochondria. 3-hydroxyacyl-CoA dehydrogenase (9-carboxy-gamma-chromanol) (EC 1.1.1.35, 1.3.3.6, 2.3.1.176, 2.3.1.16, 3.1.2.2, 4.2.1.17, 5.1.99.4, 6.2.1.-), encoded by AMACR and ACADL and ECHS1 and (HADH or HSD17B10) and ACAA2. Acyl-CoA synthetase and thioesterase steps included in this lumped reaction have no identified enzyme; the thiolase (ACAA2) is inferred from its broad-chain mitochondrial activity.
- 7-carboxy-gamma-chromanol + ATP + CoA + FAD + 2 H2O + NAD+ => 5-carboxy-gamma-chromanol + acetyl-CoA + AMP + FADH2 + 2 H+ + NADH + PPi in the mitochondria. 3-hydroxyacyl-CoA dehydrogenase (7-carboxy-gamma-chromanol) (EC 1.1.1.35, 1.3.3.6, 2.3.1.176, 2.3.1.16, 3.1.2.2, 4.2.1.17, 5.1.99.4, 6.2.1.-), encoded by ACADL and ECHS1 and (HADH or HSD17B10) and ACAA2. Acyl-CoA synthetase and thioesterase steps included in this lumped reaction have no identified enzyme; the thiolase (ACAA2) is inferred from its broad-chain mitochondrial activity.
- alpha-tocopherol + H+ + NADPH + O2 => 13-hydroxy-alpha-tocopherol + H2O + NADP+ in the endoplasmic reticulum. leukotriene-B4 20-monooxygenase (alpha-tocopherol) (EC 1.14.14.94), encoded by CYP4F2. PMID 11997390.
- 13-hydroxy-alpha-tocopherol + H+ + 2 NADPH + 2 O2 => 13-carboxy-alpha-tocopherol + 3 H2O + 2 NADP+ in the endoplasmic reticulum. leukotriene-B4 20-monooxygenase (13-hydroxy-alpha-tocopherol) (EC 1.14.14.94), encoded by CYP4F2. PMID 11997390, 15753130, 18182499. Human liver microsomes form 13'-carboxychromanols from 13'-hydroxychromanols with NADPH alone; NAD+ increases the yield (PMID:11997390, PMID:15753130). CYP4F2 oxidises omega-hydroxy fatty acids to dicarboxylic acids (PMID:18182499), but for those substrates an NAD+-dependent alcohol and aldehyde dehydrogenase route (ALDH3A2) predominates; this route has not been shown for tocopherols.
- 13-carboxy-alpha-tocopherol + ATP + CoA + FAD + 2 H2O + NAD+ => 11-carboxy-alpha-chromanol + AMP + FADH2 + 2 H+ + NADH + PPi + propanoyl-CoA in the mitochondria. 13-carboxy-alpha-tocopherol oxidation, encoded by ACADL and HADHA and HADHB. C12' of 13'-carboxy-tocopherol is a stereocentre; its configuration after CYP4F2 omega-hydroxylation is not known, so whether AMACR is needed in this round is not known.
- 11-carboxy-alpha-chromanol + ATP + CoA + FAD + 2 H2O + NAD+ => 9-carboxy-alpha-chromanol + acetyl-CoA + AMP + FADH2 + 2 H+ + NADH + PPi in the mitochondria. 3-hydroxyacyl-CoA dehydrogenase (11-carboxy-alpha-chromanol) (EC 1.1.1.35, 1.3.3.6, 2.3.1.176, 2.3.1.16, 3.1.2.2, 4.2.1.17, 5.1.99.4, 6.2.1.-), encoded by ACADL and HADHA and HADHB.
- 9-carboxy-alpha-chromanol + ATP + CoA + FAD + 2 H2O + NAD+ => 7-carboxy-alpha-chromanol + AMP + FADH2 + 2 H+ + NADH + PPi + propanoyl-CoA in the mitochondria. 3-hydroxyacyl-CoA dehydrogenase (9-carboxy-alpha-chromanol) (EC 1.1.1.35, 1.3.3.6, 2.3.1.176, 2.3.1.16, 3.1.2.2, 4.2.1.17, 5.1.99.4, 6.2.1.-), encoded by AMACR and ACADL and ECHS1 and (HADH or HSD17B10) and ACAA2. Acyl-CoA synthetase and thioesterase steps included in this lumped reaction have no identified enzyme; the thiolase (ACAA2) is inferred from its broad-chain mitochondrial activity.
- 7-carboxy-alpha-chromanol + ATP + CoA + FAD + 2 H2O + NAD+ => 5-carboxy-alpha-chromanol + acetyl-CoA + AMP + FADH2 + 2 H+ + NADH + PPi in the mitochondria. 7-carboxy-alpha-chromanol oxidation, encoded by ACADL and ECHS1 and (HADH or HSD17B10) and ACAA2. Acyl-CoA synthetase and thioesterase steps included in this lumped reaction have no identified enzyme; the thiolase (ACAA2) is inferred from its broad-chain mitochondrial activity.
- 8alpha-hydroxytocopherone <=> alpha-tocopheryl quinone in the cytosol. 8alpha-hydroxytocopherone to alpha-tocopheryl quinone conversion, no gene assigned. PMID 10385606, 10385606.
- alpha-tocopheryl quinone + H+ + NADPH => alpha-tocopheryl hydroquinone + NADP+ in the cytosol. alpha-tocopheryl quinone reduction, encoded by CBR1 or NQO1. PMID 9223282, 7005231, 16569397.
- alpha-tocopheryl quinone [cytosol] + 5 H+ [mitochondria] + NADH [mitochondria] => alpha-tocopheryl hydroquinone [cytosol] + 4 H+ [inner mitochondria] + NAD+ [mitochondria]. NADH:ubiquinone oxidoreductase (alpha-tocopheryl quinone) (EC 7.1.1.2), encoded by NDUFAB1 and NDUFS1 and NDUFB4 and NDUFB2 and NDUFB7 and NDUFC1 and NDUFS8 and NDUFS7 and NDUFB3 and NDUFA8 and NDUFA1 and NDUFA5 and NDUFA10 and NDUFA2 and NDUFB5 and NDUFA9 and NDUFB10 and NDUFS6 and NDUFB11 and NDUFB9 and NDUFC2 and NDUFS2 and NDUFV3 and NDUFS4 and NDUFB6 and NDUFB8 and NDUFV1 and NDUFS5 and NDUFA3 and NDUFA11 and NDUFV2 and NDUFB1 and NDUFA12 and NDUFA6 and NDUFA13 and COXFA4 and MT-ND6 and MT-ND2 and MT-ND5 and MT-ND3 and MT-ND4 and MT-ND1 and MT-ND4L and NDUFS3 and NDUFA7. PMID 16569397.
- gamma-carboxyethyl-hydroxychroman + UDP-glucuronate => gamma-CEHC-glucuronide + UDP in the cytosol. glucuronosyltransferase (gamma-carboxyethyl-hydroxychroman) (EC 2.4.1.17), encoded by UGT2B10 or UGT2A3 or UGT2B28 or UGT3A1 or UGT2B4 or UGT1A6 or UGT3A2 or UGT2B7 or UGT2A1 or UGT2B15 or UGT2B17 or UGT2B11 or UGT1A5 or UGT1A9 or UGT1A1 or UGT1A8 or UGT1A10 or UGT1A3 or UGT1A7 or UGT1A4. PMID 10191290.
- gamma-CEHC-glucuronide + H2O <=> gamma-carboxyethyl-hydroxychroman + glucuronate + H+ in the cytosol. klotho (gamma-CEHC-glucuronide) (EC 3.2.1.31), encoded by KL. PMID 10191290, 10191290.
- 3-carboxy-alpha-chromanol + UDP-glucuronate => alpha-CEHC-glucuronide + UDP in the cytosol. glucuronosyltransferase (3-carboxy-alpha-chromanol) (EC 2.4.1.17), encoded by UGT2B10 or UGT2A3 or UGT2B28 or UGT3A1 or UGT2B4 or UGT1A6 or UGT3A2 or UGT2B7 or UGT2A1 or UGT2B15 or UGT2B17 or UGT2B11 or UGT1A5 or UGT1A9 or UGT1A1 or UGT1A8 or UGT1A10 or UGT1A3 or UGT1A7 or UGT1A4. PMID 10191290.
- alpha-CEHC-glucuronide + H2O => 3-carboxy-alpha-chromanol + glucuronate + H+ in the cytosol. klotho (alpha-CEHC-glucuronide) (EC 3.2.1.31), encoded by KL. PMID 10191290, 11818531, 11087858, 10690708.